Butanoate metabolism in Escherichia coli (strain 55989 / EAEC)
Subsystem of Path2Models BMID000000140968, a genome-scale metabolic model of Escherichia coli (strain 55989 / EAEC). It holds 25 reactions and 55 genes.
The model assigns no subsystems; reactions are grouped by the KEGG pathway of their KEGG reaction, so a group may be only a fragment of its pathway. Arrows are two-way because the pipeline did not curate directions.

- H(+) + crotonoyl-CoA(4-) + FADH2 <=> H(+) + butanoyl-CoA + FAD in the intracellular. Butanoyl-CoA:oxygen 2-oxidoreductase (EC 1.3.3.6, 1.3.8.1, 1.3.8.7, 1.3.99.-, 1.3.99.2, 1.3.99.3), encoded by EC55989_0245.
- H(+) + NADH(2-) + butanoyl-CoA <=> butanal + CoA + NAD(+) in the intracellular. butanal:NAD+ oxidoreductase (CoA-acylating) (EC 1.2.1.10, 1.2.1.57), encoded by EC55989_0358 or EC55989_1337.
- H(+) + butanal + NADPH <=> butan-1-ol + NADP(+) in the intracellular. R03545 (EC 1.1.1.-), encoded by MetaCyc_GJOM_3498_MONOMER.
- H(+) + NADH(2-) + butanal <=> butan-1-ol + NAD(+) in the intracellular. R03544 (EC 1.1.1.-), no gene assigned.
- H(+) + NADH(2-) + acetoacetyl-CoA(4-) <=> (S)-3-hydroxybutanoyl-CoA(4-) + NAD(+) in the intracellular. (S)-3-Hydroxybutanoyl-CoA:NAD+ oxidoreductase (EC 1.1.1.157, 1.1.1.211, 1.1.1.35), encoded by EC55989_2585 or EC55989_4321 or EC55989_1531.
- H2O + crotonoyl-CoA(4-) <=> (S)-3-hydroxybutanoyl-CoA(4-) in the intracellular. (S)-3-Hydroxybutanoyl-CoA hydro-lyase (EC 4.2.1.-, 4.2.1.116, 4.2.1.17, 4.2.1.55), encoded by EC55989_1529 or EC55989_2585 or EC55989_4321 or MetaCyc_GJOM_1557_MONOMER.
- (R)-3-hydroxybutanoyl-CoA(4-) <=> (S)-3-hydroxybutanoyl-CoA(4-) in the intracellular. (S)-3-Hydroxybutanoyl-CoA 3-epimerase (EC 5.1.2.3), encoded by EC55989_2585 or EC55989_4321.
- H(+) + acetoacetyl-CoA(4-) + NADPH <=> (S)-3-hydroxybutanoyl-CoA(4-) + NADP(+) in the intracellular. (S)-3-Hydroxybutanoyl-CoA:NADP+ oxidoreductase (EC 1.1.1.157, 1.1.1.35), encoded by EC55989_1531 or EC55989_2585 or EC55989_4321.
- 2 H(+) + succinate(2-) + NADPH <=> 4-oxobutanoate + H2O + NADP(+) in the intracellular. Succinate-semialdehyde:NADP+ oxidoreductase (EC 1.2.1.16, 1.2.1.79), encoded by EC55989_2929 or MetaCyc_GJOM_1690_MONOMER or MetaCyc_GJOM_2989_MONOMER.
- H(+) + butanoyl-CoA + NADPH <=> butanal + CoA + NADP(+) in the intracellular. butanal:NADP+ oxidoreductase (CoA-acylating) (EC 1.2.1.10, 1.2.1.57), encoded by MetaCyc_GJOM_1365_MONOMER.
- 2 H(+) + NADH(2-) + succinate(2-) <=> 4-oxobutanoate + H2O + NAD(+) in the intracellular. Succinate-semialdehyde:NAD+ oxidoreductase (EC 1.2.1.16, 1.2.1.24), encoded by EC55989_2929.
- (R)-malate(2-) + NAD(+) <=> NADH(2-) + CO(2) + pyruvate in the intracellular. (R)-Malate:NAD+ oxidoreductase (decarboxylating) (EC 1.1.1.83), encoded by EC55989_1973.
- H(+) + L-glutamate <=> CO(2) + 4-aminobutanoate in the intracellular. L-glutamate 1-carboxy-lyase (4-aminobutanoate-forming) (EC 4.1.1.15, 4.1.1.19), encoded by EC55989_1625 or EC55989_3962 or MetaCyc_GJOM_1657_MONOMER or MetaCyc_GJOM_4031_MONOMER.
- 4-oxobutanoate + L-glutamate <=> 4-aminobutanoate + 2-oxoglutarate in the intracellular. 4-aminobutanoate:2-oxoglutarate aminotransferase (EC 2.6.1.19), encoded by EC55989_1464 or EC55989_2930 or MetaCyc_GJOM_1496_MONOMER or MetaCyc_GJOM_2990_MONOMER.
- 4-oxobutanoate + L-alanine zwitterion <=> 4-aminobutanoate + pyruvate in the intracellular. 4-aminobutyrate transaminase (pyruvate dependent) (EC 2.6.1.-, 2.6.1.96), encoded by EC55989_1464 or EC55989_2930.
- H(+) + 2 pyruvate <=> CO(2) + 2-acetyllactate in the intracellular. pyruvate:pyruvate acetaldehydetransferase (decarboxylating) (EC 2.2.1.6, 4.1.3.18), encoded by EC55989_0074 or EC55989_0075 or EC55989_4138 or EC55989_4139 or EC55989_4240 or EC55989_4241 or MetaCyc_GJOM_78_MONOMER or MetaCyc_GJOM_79_MONOMER or MetaCyc_GJOM_4205_MONOMER or MetaCyc_GJOM_4206_MONOMER or MetaCyc_GJOM_4309_MONOMER or MetaCyc_GJOM_4310_MONOMER.
- H(+) + CO(2) + reduced ferredoxin + acetyl-CoA(4-) <=> CoA + oxidized ferredoxin + pyruvate in the intracellular. pyruvate:ferredoxin 2-oxidoreductase (CoA-acetylating) (EC 1.2.7.-, 1.2.7.1), encoded by EC55989_0107 or EC55989_0108 or EC55989_0109 or EC55989_0868 or EC55989_0948 or EC55989_3531 or EC55989_4433 or EC55989_1513.
- CoA + pyruvate <=> acetyl-CoA(4-) + formate in the intracellular. Acetyl-CoA:formate C-acetyltransferase (EC 1.97.1.4, 2.3.1.54), encoded by EC55989_0868 or EC55989_0948 or EC55989_3531 or EC55989_4433 or EC55989_0107 or EC55989_0108 or EC55989_0109 or MetaCyc_GJOM_4504_MONOMER or MetaCyc_GJOM_967_MONOMER or MetaCyc_GJOM_3603_MONOMER.
- CoA + acetoacetyl-CoA(4-) <=> 2 acetyl-CoA(4-) in the intracellular. Acetyl-CoA:acetyl-CoA C-acetyltransferase (EC 2.3.1.16, 2.3.1.9), encoded by EC55989_3121.
- acetyl-CoA(4-) + butyrate <=> butanoyl-CoA + acetate in the intracellular. Butanoyl-CoA:acetate CoA-transferase (EC 2.8.3.8), no gene assigned.
- H(+) + NADH(2-) + crotonoyl-CoA(4-) <=> butanoyl-CoA + NAD(+) in the intracellular. Butanoyl-CoA:(acceptor) 2,3-oxidoreductase (EC 1.3.1.44, 1.3.8.1, 1.3.99.2), encoded by EC55989_0245.
- succinate(2-) + Ubiquinone <=> Ubiquinol + fumarate(2-) in the intracellular. Succinate:ubiquinone oxidoreductase (EC 1.3.5.1), encoded by EC55989_0705 or EC55989_0706 or EC55989_0707 or EC55989_0708 or EC55989_4708 or EC55989_4709 or EC55989_4710 or EC55989_4711.
- fumarate(2-) <=> maleate(2-) in the intracellular. Maleate cis-trans-isomerase (EC 5.2.1.1), no gene assigned.
- H2O + crotonoyl-CoA(4-) <=> (R)-3-hydroxybutanoyl-CoA(4-) in the intracellular. (3R)-3-Hydroxybutanoyl-CoA hydro-lyase (EC 1.1.1.36, 4.2.1.55), no gene assigned.
- 4 H(+) + H2O + trans-glutaconyl-CoA <=> 3 H(+) + 2-Hydroxyglutaryl-CoA in the intracellular. R03937 (EC 4.2.1.-), encoded by MetaCyc_GJOM_5074_MONOMER.

Genes: EC55989_0245, EC55989_2585, EC55989_4321, EC55989_1531, EC55989_1529, MetaCyc_GJOM_1557_MONOMER, EC55989_3121, EC55989_2929, MetaCyc_GJOM_1690_MONOMER, MetaCyc_GJOM_2989_MONOMER, EC55989_1464, EC55989_2930, MetaCyc_GJOM_1496_MONOMER, MetaCyc_GJOM_2990_MONOMER, EC55989_1625, EC55989_3962, MetaCyc_GJOM_1657_MONOMER, MetaCyc_GJOM_4031_MONOMER, EC55989_0074, EC55989_0075, EC55989_4138, EC55989_4139, EC55989_4240, EC55989_4241, MetaCyc_GJOM_78_MONOMER, MetaCyc_GJOM_79_MONOMER, MetaCyc_GJOM_4205_MONOMER, MetaCyc_GJOM_4206_MONOMER, MetaCyc_GJOM_4309_MONOMER, MetaCyc_GJOM_4310_MONOMER, EC55989_0868, EC55989_0948, EC55989_3531, EC55989_4433, EC55989_0107, EC55989_0108, EC55989_0109, MetaCyc_GJOM_4504_MONOMER, MetaCyc_GJOM_967_MONOMER, MetaCyc_GJOM_3603_MONOMER, EC55989_0358, EC55989_1337, EC55989_1973, EC55989_1513, EC55989_0705, EC55989_0706, EC55989_0707, EC55989_0708, EC55989_4708, EC55989_4709, EC55989_4710, EC55989_4711, MetaCyc_GJOM_3498_MONOMER, MetaCyc_GJOM_1365_MONOMER, MetaCyc_GJOM_5074_MONOMER